L-proline degradation I in an organism or community that the file does not name
Subsystem of SRR22360817_bin.20 (ParkinsonLab/Chicken_microbiome), a genome-scale metabolic model of an organism or community that the file does not name. It holds 6 reactions and 1 gene.

1. L-Glutamate 5-semialdehyde:NAD+ oxidoreductase (rxn00183_c0), EC 1.2.1.88, 1.5.1.12
   H2O + NAD + L-Glutamate5-semialdehyde → 2 H+ + NADH + L-Glutamate  (cytosol)
   Genes: k141_149502_1_1323

2. (S)-1-pyrroline-5-carboxylate:NAD+ oxidoreductase (rxn00503_c0), EC 1.2.1.88, 1.5.1.12
   2 H2O + NAD + 1-Pyrroline-5-carboxylate → H+ + NADH + L-Glutamate  (cytosol)
   Genes: k141_149502_1_1323

3. (S)-1-pyrroline-5-carboxylate:NADP+ oxidoreductase (rxn00504_c0), EC 1.2.1.88, 1.5.1.12
   2 H2O + NADP + 1-Pyrroline-5-carboxylate → H+ + L-Glutamate + NADPH  (cytosol)
   Genes: k141_149502_1_1323

4. L-1-Pyrroline-3-hydroxy-5-carboxylate:NAD+ oxidoreductase (rxn03071_c0), EC 1.2.1.88, 1.5.1.12
   2 H2O + NAD + 3-Hydroxy-L-1-pyrroline-5-carboxylate ⇌ H+ + NADH + 4-Hydroxy-L-glutamate  (cytosol)
   Genes: k141_149502_1_1323

5. L-1-Pyrroline-3-hydroxy-5-carboxylate:NADP+ oxidoreductase (rxn03072_c0), EC 1.2.1.88, 1.5.1.12
   2 H2O + NADP + 3-Hydroxy-L-1-pyrroline-5-carboxylate ⇌ H+ + NADPH + 4-Hydroxy-L-glutamate  (cytosol)
   Genes: k141_149502_1_1323

6. L-erythro-4-Hydroxyglutamate:NAD+ oxidoreductase (rxn03424_c0), EC 1.2.1.88, 1.5.1.12
   2 H+ + NADH + 4-Hydroxy-L-glutamate ⇌ H2O + NAD + L-4-Hydroxyglutamatesemialdehyde  (cytosol)
   Genes: k141_149502_1_1323